L-Cysteine Degradation (SMP0497616)

Organism: Escherichia coli (strain 55989 / EAEC)
Category: Metabolite Pathway / Metabolic
Propagated by homology from SMP0002122

Description:
The degradation of cysteine starts with L-cysteine reacting with l-cysteine desulfhydrase resulting in the release of a hydrogen sulfide, a hydrogen ion and a a 2-aminoprop-2-enoate. The latter compound in turn reacts spontaneously to form a 2-iminopropanoate. This compound in turn reacts spontaneously with water and a hydrogen ion resulting in the release of ammonium and pyruvate.